A KEGG organism pathway
Organism: Streptococcus equi subsp. zooepidemicus ATCC 35246 (Prokaryotes > Bacteria > Bacilli > Streptococcus)
Genes are placed on KEGG's reference pathway by orthology. The organism may not use every step.

## Interactions and regulation (reference wiring, genes placed by orthology)
Key: -> activation, -| inhibition, => induced expression, =| repressed expression, --- binding, -+- dissociation, ..> indirect effect, -/- lost interaction, ... state change.
iscS -> thiI

## Genes
iscS (SeseC_01155): cysteine desulfhydrase [K04487; EC 2.8.1.7]
iscS (SeseC_01374): probable cysteine desulfurase IscS [K04487; EC 2.8.1.7]
trmU (SeseC_02579): tRNA-specific 2-thiouridylase MnmA [K00566; EC 2.8.1.13]
thiI (SeseC_01156): thiamine biosynthesis protein [K03151; EC 2.8.1.4]

The pathway described above: Sulfur relay system - Streptococcus equi subsp. zooepidemicus ATCC 35246
KEGG pathway sezo04122
Class: Genetic Information Processing > Folding, sorting and degradation

Ubiquitin and ubiquitin-like proteins (Ubls) are signalling messengers that control many cellular functions, such as cell proliferation, apoptosis, and DNA repair. It is suggested that Ub-protein modification evolved from prokaryotic sulfurtransfer systems. Molybdenum cofactor (Moco) and thiamin are sulfur-containing cofactors whose biosynthesis includes a key sulfur transfer step that uses unique sulfur carrier proteins, MoaD and ThiS. Ubiquitin, MoaD, and ThiS are all structurally related proteins whose C-termini are activated through adenylation by homologous E1-like enzymes. s2T biosynthesis may share similar chemistry with Moco and thiamin synthesis. In Saccharomyces cerevisiae, Urm1 and Uba4 function as part of a ubl protein conjugation system, though they have sequence homology to bacterial sulfur-transfer enzymes and the ability to function in sulfur transfer.
